A KEGG organism pathway
Organism: Brucella suis bv. 2 Bs364CITA (Prokaryotes > Bacteria > Alphaproteobacteria > Brucella)
Projected from a reference pathway through KEGG orthologs, so not all of it need apply to this organism.

## Genes
* BSSP2_I0023: SSU ribosomal protein S1p [K02945]
* rpsB (BSSP2_I1180): SSU ribosomal protein S2p (SAe) [K02967]
* rpsC (BSSP2_I1249): SSU ribosomal protein S3p (S3e) [K02982]
* BSSP2_I0840: SSU ribosomal protein S4p (S9e) [K02986]
* BSSP2_I1238: SSU ribosomal protein S5p (S2e) [K02988]
* rpsF (BSSP2_I0470): SSU ribosomal protein S6p [K02990]
* BSSP2_I1259: SSU ribosomal protein S7p (S5e) [K02992]
* rpsH (BSSP2_I1241): SSU ribosomal protein S8p (S15Ae) [K02994]
* rpsI (BSSP2_I0801): SSU ribosomal protein S9p (S16e) [K02996]
* BSSP2_I1256: SSU ribosomal protein S10p (S20e) [K02946]
* BSSP2_I1231: SSU ribosomal protein S11p (S14e) [K02948]
* BSSP2_I1232: SSU ribosomal protein S13p (S18e) [K02952]
* BSSP2_I1242: SSU ribosomal protein S14p (S29e), zinc-independent [K02954]
* rpsO (BSSP2_I1971): SSU ribosomal protein S15p (S13e) [K02956]
* BSSP2_II1266: SSU ribosomal protein S16p [K02959]
* BSSP2_I1246: SSU ribosomal protein S17p (S11e) [K02961]
* BSSP2_I0469: SSU ribosomal protein S18p, zinc-independent [K02963]
* BSSP2_I1251: SSU ribosomal protein S19p (S15e) [K02965]
* BSSP2_I1990: SSU ribosomal protein S20p [K02968]
* BSSP2_II0925: SSU ribosomal protein S21p [K02970]
* BSSP2_I1268: LSU ribosomal protein L1p (L10Ae) [K02863]
* rplB (BSSP2_I1252): LSU ribosomal protein L2p (L8e) [K02886]
* rplC (BSSP2_I1255): LSU ribosomal protein L3p (L3e) [K02906]
* rplD (BSSP2_I1254): LSU ribosomal protein L4p (L1e) [K02926]
* BSSP2_I1243: LSU ribosomal protein L5p (L11e) [K02931]
* rplF (BSSP2_I1240): LSU ribosomal protein L6p (L9e) [K02933]
* BSSP2_I1266: LSU ribosomal protein L7/L12 (P1/P2) [K02935]
* rplI (BSSP2_I0467): LSU ribosomal protein L9p [K02939]
* BSSP2_I1267: LSU ribosomal protein L10p (P0) [K02864]
* BSSP2_I1269: LSU ribosomal protein L11p (L12e) [K02867]
* rplM (BSSP2_I0802): LSU ribosomal protein L13p (L13Ae) [K02871]
* BSSP2_I1245: LSU ribosomal protein L14p (L23e) [K02874]
* BSSP2_I1236: LSU ribosomal protein L15p (L27Ae) [K02876]
* BSSP2_I1248: LSU ribosomal protein L16p (L10e) [K02878]
* BSSP2_I1228: LSU ribosomal protein L17p [K02879]
* BSSP2_I1239: LSU ribosomal protein L18p (L5e) [K02881]
* BSSP2_I1714: LSU ribosomal protein L19p [K02884]
* BSSP2_I1924: LSU ribosomal protein L20p [K02887]
* rplU (BSSP2_II1294): LSU ribosomal protein L21p [K02888]
* rplV (BSSP2_I1250): LSU ribosomal protein L22p (L17e) [K02890]
* BSSP2_I1253: LSU ribosomal protein L23p (L23Ae) [K02892]
* BSSP2_I1244: LSU ribosomal protein L24p (L26e) [K02895]
* BSSP2_I1556: LSU ribosomal protein L25p [K02897]
* BSSP2_II1293: LSU ribosomal protein L27p [K02899]
* BSSP2_I1820: LSU ribosomal protein L28p [K02902]
* BSSP2_I1247: LSU ribosomal protein L29p (L35e) [K02904]
* BSSP2_I1237: LSU ribosomal protein L30p (L7e) [K02907]
* BSSP2_II1161: LSU ribosomal protein L31p, zinc-independent [K02909]
* BSSP2_II1218: LSU ribosomal protein L32p [K02911]
* BSSP2_II0574: LSU ribosomal protein L33p, zinc-independent [K02913]
* BSSP2_II0985: LSU ribosomal protein L34p [K02914]
* BSSP2_I1923: LSU ribosomal protein L35p [K02916]
* BSSP2_II1193: LSU ribosomal protein L36p [K02919]
* BSSP2_I1669: 16S ribosomal RNA [K01977]
* BSSP2_II1089: 16S ribosomal RNA [K01977]
* BSSP2_II1310: 16S ribosomal RNA [K01977]
* BSSP2_II1307: 23S ribosomal RNA [K01980]
* BSSP2_I1666: 23S ribosomal RNA [K01980]
* BSSP2_II1086: 23S ribosomal RNA [K01980]
* BSSP2_I1664: 5S ribosomal RNA [K01985]
* BSSP2_II1084: 5S ribosomal RNA [K01985]
* BSSP2_II1305: 5S ribosomal RNA [K01985]

The pathway described above: Ribosome - Brucella suis bv. 2 Bs364CITA
KEGG pathway bsuc03010
Class: Genetic Information Processing > Translation
